superpathway of adenosylcobalamin salvage from cobinamide I in an organism or community that the file does not name
Subsystem of Generated from the BioCyc Pathway/Genome Database Methylococcus capsulatus Bath (xinlia/BuildGEM), a genome-scale metabolic model of an organism or community that the file does not name. It holds 3 reactions and 2 genes.
The model file names no subsystems; reactions are grouped by the subsystem or pathway that their identifiers have in BiGG, VMH, KEGG or MetaCyc, so a group may be only a fragment of its pathway.

- beta-nicotinate D-ribonucleotide + 5,6-dimethylbenzimidazole -> alpha-ribazole 5'-phosphate + nicotinate + H+ in the CCO-CYTOSOL. Nicotinate-nucleotide:dimethylbenzimidazole (EC 2.4.2.21), encoded by MCA0463.
- adenosylcobinamide + ATP -> H+ + adenosyl-cobinamide phosphate + ADP in the CCO-CYTOSOL. Adenosyl cobinamide kinase (EC 2.7.1.156), encoded by MCA0462.
- H+ + adenosyl-cobinamide phosphate + GTP -> adenosylcobinamide-GDP + diphosphate in the CCO-CYTOSOL. Adenosyl cobinamide phosphate guanyltransferase (EC 2.7.7.62), encoded by MCA0462.

Genes: MCA0463, MCA0462